Cationic antimicrobial peptide (CAMP) resistance - Salmonella enterica subsp. enterica serovar Agona SL483
KEGG pathway sea01503
Organism: Salmonella enterica subsp. enterica serovar Agona SL483 (Prokaryotes > Bacteria > Enterobacteria > Salmonella)
Projected from a reference pathway through KEGG orthologs, so not all of it need apply to this organism.
Class: Human Diseases > Drug resistance: antimicrobial

Interactions and regulation (reference wiring, genes placed by orthology):
* Key: -> activation, -| inhibition, => induced expression, =| repressed expression, --- binding, -+- dissociation, ..> indirect effect, -/- lost interaction, ... state change.
* C18G peptide -> SeAg_B1954 [phoQ]
* SeAg_B1954 [phoQ] -> SeAg_B1953 [phoP]
* SeAg_B1953 [phoP] => pagP; SeAg_B2433 [arnB]; SeAg_B2434 [arnC]; SeAg_B2435 [arnA]; SeAg_B2436 [arnD]; SeAg_B2437 [arnT]; SeAg_B2438 [arnE]; SeAg_B2439 [arnF]; SeAg_B2440 [pmrD]
* SeAg_B2440 [pmrD] -> SeAg_B4554 [basR]
* SeAg_B4554 [basR] => SeAg_B2433 [arnB]; SeAg_B2434 [arnC]; SeAg_B2435 [arnA]; SeAg_B2436 [arnD]; SeAg_B2437 [arnT]; SeAg_B2438 [arnE]; SeAg_B2439 [arnF]; SeAg_B4555 [eptA]
* SeAg_B4553 [basS] -> SeAg_B4554 [basR]
* C18G peptide -| SeAg_B2535 [pgtE]
* SeAg_B1458 [sapA] --- sapB
* sapD --- sapB
* sapF --- sapC
* SeAg_B0282 [cutF] -> SeAg_B4304 [cpxA]
* SeAg_B4304 [cpxA] -> cpxR
* cpxR => amiA/SeAg_B4636 [amiABC]; SeAg_B0877 [ldtA_B_C_E] group (SeAg_B0877 [ldtA_B_C_E], SeAg_B1796 [ldtA_B_C_E], SeAg_B1970 [ldtA_B_C_E], SeAg_B2137 [ldtA_B_C_E]); degP; SeAg_B4228 [dsbA]; ppiA; SeAg_B1651 [marA]
* SeAg_B1651 [marA] => acrA; acrB; SeAg_B3367 [tolC]
* acrA --- acrB
* the complex of acrA + acrB --- SeAg_B3367 [tolC]
* lpxA -> KDO2-lipid A

Genes:
* SeAg_B1954: sensor protein PhoQ [K07637; EC 2.7.13.3]
* SeAg_B1953: transcriptional regulatory protein PhoP [K07660]
* SeAg_B3848: membrane-associated sulfatase [K12975; EC 2.7.8.42]
* pagP (SeAg_B0669): antimicrobial peptide resistance and lipid [K12973; EC 2.3.1.251]
* SeAg_B2433: UDP-4-amino-4-deoxy-L-arabinose--oxoglutarate aminotransferase [K07806; EC 2.6.1.87]
* SeAg_B2434: undecaprenyl-phosphate 4-deoxy-4-formamido-L-arabinose transferase [K10012; EC 2.4.2.53]
* SeAg_B2435: bifunctional polymyxin resistance protein ArnA [K10011; EC 2.1.2.13, 1.1.1.305]
* SeAg_B2436: polysaccharide deacetylase [K13014; EC 3.5.1.-]
* SeAg_B2437: undecaprenyl phosphate-alpha-4-amino-4-deoxy-L-arabinose arabinosyltransferase [K07264; EC 2.4.2.43]
* SeAg_B2438: inner membrane protein YfbW [K12962]
* SeAg_B2439: membrane protein YfbJ [K12963]
* SeAg_B2440: signal transduction protein PmrD [K19238]
* SeAg_B4553: sensor protein BasS/pmrB [K07643; EC 2.7.13.3]
* SeAg_B4554: transcriptional regulatory protein BasR/pmrA [K07771]
* SeAg_B4555: membrane protein YjdB [K03760; EC 2.7.8.43]
* SeAg_B1458: peptide transport periplasmic protein SapA [K19226]
* sapB (SeAg_B1457): peptide ABC transporter, permease protein SapB [K19227]
* sapC (SeAg_B1456): peptide ABC transporter, permease protein SapC [K19228]
* sapD (SeAg_B1455): peptide ABC transporter, ATP-binding protein SapD [K19229]
* sapF (SeAg_B1454): peptide ABC transporter, ATP-binding protein SapF [K19230]
* SeAg_B2535: protease 7 [K08477; EC 3.4.21.-]
* SeAg_B0282: copper homeostasis protein CutF [K06079]
* SeAg_B4304: sensor protein CpxA [K07640; EC 2.7.13.3]
* cpxR (SeAg_B4305): transcriptional regulatory protein CpxR [K07662]
* amiA (SeAg_B2595): N-acetylmuramoyl-L-alanine amidase [K01448; EC 3.5.1.28]
* SeAg_B4636: N-acetylmuramoyl-L-alanine amidase AmiB [K01448; EC 3.5.1.28]
* SeAg_B0877: ErfK/YbiS/YcfS/YnhG family protein [K19236]
* SeAg_B1796: ErfK/YbiS/YcfS/YnhG family protein [K19236]
* SeAg_B1970: LysM domain/ErfK/YbiS/YcfS/YnhG family protein [K19236]
* SeAg_B2137: protein ErfK/srfK [K19236]
* degP (SeAg_B0248): protease Do [K04771; EC 3.4.21.107]
* SeAg_B4228: thiol:disulfide interchange protein DsbA [K03673; EC 1.8.4.15]
* ppiA (SeAg_B3669): peptidyl-prolyl cis-trans isomerase [K03767; EC 5.2.1.8]
* SeAg_B1651: multiple antibiotic resistance protein MarA [K13632]
* acrA (SeAg_B0517): acriflavine resistance protein [K03585]
* acrB (SeAg_B0516): acriflavine resistance protein [K18138]
* SeAg_B3367: outer membrane protein TolC [K12340]
* lpxA (SeAg_B0269): acyl-[acyl-carrier-protein]-UDP-N-acetylglucosamine O-acyltransferase [K00677; EC 2.3.1.129]
